De Novo Triacylglycerol Biosynthesis TG(14:1(9Z)/15:0/20:4(8Z,11Z,14Z,17Z)) (SMP0073131, PW074147)

Organism: Bos taurus
Category: Metabolic

Description
A triglyceride (TG, triacylglycerol, TAG, or triacylglyceride) is an ester derived from glycerol and three fatty acids. Triglycerides are the main constituents of body fat in humans and other animals, as well as vegetable fat. They are also present in the blood to enable the bidirectional transference of adipose fat and blood glucose from the liver, and are a major component of human skin oils (Wikipedia). De novo biosynthesis of triglycerides is also known as the phosphatidic acid pathway, and it is mainly associated with the liver and adipose tissue. All membrane-localized enzymes are coloured dark green in the image. First, dihydroxyacetone phosphate (or glycerone phosphate) from glycolysis is used by the cytosolic enzyme glycerol-3-phosphate dehydrogenase [NAD(+)] to synthesize sn-glycerol 3-phosphate. Second, the mitochondrial outer membrane enzyme glycerol-3-phosphate acyltransferase esterifies an acyl-group to the sn-1 position of sn-glycerol 3-phosphate to form 1-acyl-sn-glycerol 3-phosphate (lysophosphatidic acid or LPA). The next three steps are localized to the endoplasmic reticulum membrane. The enzyme 1-acyl-sn-glycerol-3-phosphate acyltransferase converts LPA into phosphatidic acid (1,2-diacyl-sn-glycerol 3-phosphate) by esterifying an acyl-group to the sn-2 position of the glycerol backbone. Next, magnesium-dependent phosphatidate phosphatase catalyzes the conversion of phosphatidic acid into diacylglycerol. Last, the enzyme diacylglycerol O-acyltransferase synthesizes triacylglycerol from diacylglycerol and a fatty acyl-CoA.

Steps
1. NADH + Dihydroxyacetone phosphate + Hydrogen Ion => NAD + Glycerol 3-phosphate; catalyst: Glycerol-3-phosphate dehydrogenase [NAD(+)], cytoplasmic (GPD1)
2. Myristoleoyl-CoA + Glycerol 3-phosphate => Coenzyme A + LPA(14:1(9Z)/0:0); catalyst: Dihydroxyacetone phosphate acyltransferase (GNPAT)
3. Transport: LPA(14:1(9Z)/0:0) [Mitochondrial Outer Membrane] => LPA(14:1(9Z)/0:0) [Endoplasmic Reticulum Membrane]
4. Pentadecanoyl-CoA + LPA(14:1(9Z)/0:0) => Coenzyme A + PA(14:1(9Z)/15:0); catalyst: 1-acyl-sn-glycerol-3-phosphate acyltransferase alpha (AGPAT1)
5. Water + PA(14:1(9Z)/15:0) => DG(14:1(9Z)/15:0/0:0) + Phosphate; catalyst: Lipin 1 (LPIN1)
6. DG(14:1(9Z)/15:0/0:0) + Eicosatetraenoyl-CoA => TG(14:1(9Z)/15:0/20:4(8Z,11Z,14Z,17Z)) + Coenzyme A; catalyst: Diacylglycerol O-acyltransferase 1 (DGAT1)

Linked pathways
Glycolysis via Dihydroxyacetone phosphate

Proteins
Glycerol-3-phosphate dehydrogenase [NAD(+)], cytoplasmic (GPD1, Q5EA88); Dihydroxyacetone phosphate acyltransferase (GNPAT, A4IF87); Lipin 1 (LPIN1, E1BPE8); Diacylglycerol O-acyltransferase 1 (DGAT1, Q8MK44); 1-acyl-sn-glycerol-3-phosphate acyltransferase alpha (AGPAT1, Q95JH2)

Metabolites
Coenzyme A; DG(14:1(9Z)/15:0/0:0); Dihydroxyacetone phosphate; Eicosatetraenoyl-CoA; Glycerol 3-phosphate; Hydrogen Ion; LPA(14:1(9Z)/0:0); Myristoleoyl-CoA; NAD; NADH; PA(14:1(9Z)/15:0); Pentadecanoyl-CoA; Phosphate; TG(14:1(9Z)/15:0/20:4(8Z,11Z,14Z,17Z)); Water